SRR9220488.asm1 (Gibbons-Lab/2021_microbiome_course_data): PEP-dependent transporter
Organism: an organism or community that the file does not name
5 reactions and 15 genes.
The model file names no subsystems; reactions are grouped by the subsystem or pathway that their identifiers have in BiGG, VMH, KEGG or MetaCyc, so a group may be only a fragment of its pathway.

1. CELLBpts_2
   Cellobiose [extracellular space] + 2 H+ [cytosol] + Phosphoenolpyruvate [cytosol] => Cellobiose 6 phosphate C12H21O14P [cytosol] + Pyruvate [cytosol]
   Genes: k141_381_150 or (k141_381_149 and k141_381_150) or (k141_381_150 and k141_554_160 and k141_554_162) or (k141_381_151 and k141_554_160 and k141_554_161)

2. DACHpts
   Diacetylchitobiose [extracellular space] + Phosphoenolpyruvate [cytosol] => Diacetylchitobiose-6-phosphate [cytosol] + Pyruvate [cytosol]
   Genes: k141_381_149 and k141_554_161 and k141_554_162

3. GLCADpts
   Alpha D-glucose [extracellular space] + Phosphoenolpyruvate [cytosol] => Alpha-D-glucose 6 phosphate [cytosol] + Pyruvate [cytosol]
   Genes: k141_299_26 or k141_654_55 or (k141_299_26 and k141_406_146) or (k141_381_94 and k141_406_146)

4. D-sorbitol transport via PEP:Pyr PTS
   Phosphoenolpyruvate [cytosol] + D-Sorbitol [extracellular space] => Pyruvate [cytosol] + D-Sorbitol 6-phosphate [cytosol]
   Genes: k141_406_145 or (k141_86_44 and k141_86_45) or (k141_86_43 and k141_86_44 and k141_86_45)
   MetaNetX MNXR104290

5. TGTpts
   Phosphoenolpyruvate [cytosol] + Tagatose [extracellular space] => Pyruvate [cytosol] + D-Tagatose 6-phosphate [cytosol]
   Genes: k141_475_118

Genes: k141_381_150, k141_381_149, k141_554_160, k141_554_162, k141_381_151, k141_554_161, k141_299_26, k141_654_55, k141_406_146, k141_381_94, k141_406_145, k141_86_44, k141_86_45, k141_86_43, k141_475_118